One subsystem of AGORA2 Salmonella enterica subsp enterica serovar Virchow str SL491, a genome-scale metabolic model of Salmonella enterica subsp enterica serovar Virchow str SL491, version 2.01: 445 reactions (part 1 of 2).

- (S)-propane-1,2-diol [extracellular space] <-> (S)-propane-1,2-diol [periplasm]. (S)-propane-1,2-diol diffusion extracellular to periplasm, no gene assigned.
- (S)-propane-1,2-diol [periplasm] <-> (S)-propane-1,2-diol [cytosol]. S-Propane-1,2-diol facilitated transport, periplasmatic, no gene assigned.
- 1,5-Diaminopentane [extracellular space] <-> 1,5-Diaminopentane [periplasm]. 1,5-Diaminopentane diffusion extracellular to periplasm, no gene assigned.
- 1,5-Diaminopentane [cytosol] + H+ [periplasm] + L-lysine [periplasm] <-> 1,5-Diaminopentane [periplasm] + H+ [cytosol] + L-lysine [cytosol]. Lysine/Cadaverine antiporter, periplasmatic, no gene assigned.
- H+ [periplasm] + L-lysine [periplasm] <-> H+ [cytosol] + L-lysine [cytosol]. L-lysine reversible transport via proton symport, periplasmatic, no gene assigned.
- H+ [periplasm] + L-lysine [cytosol] -> H+ [cytosol] + L-lysine [periplasm]. L-lysine transport out via proton antiport (cytoplasm to extracellular), periplasmatic, no gene assigned.
- L-lysine [extracellular space] <-> L-lysine [periplasm]. L-lysine diffusion extracellular to periplasm, no gene assigned.
- 1,5-Diaminopentane [cytosol] -> 1,5-Diaminopentane [periplasm]. 1,5-Diaminopentane (cadaverine) export, periplasmatic, no gene assigned.
- 2-Dehydro-3-deoxy-D-gluconate [extracellular space] <-> 2-Dehydro-3-deoxy-D-gluconate [periplasm]. 2-Dehydro-3-deoxy-D-gluconate diffusion extracellular to periplasm, no gene assigned.
- 2-Dehydro-3-deoxy-D-gluconate [periplasm] + H+ [periplasm] <-> 2-Dehydro-3-deoxy-D-gluconate [cytosol] + H+ [cytosol]. 2-dehydro-3-deoxy-D-gluconate transport via proton symport, reversible, periplasmatic, no gene assigned.
- 2-Demethylmenaquinone 8 [extracellular space] <-> 2-Demethylmenaquinone 8 [periplasm]. 2-Demethylmenaquinone 8 diffusion extracellular to periplasm, no gene assigned.
- 2-Demethylmenaquinone 8 [periplasm] + ATP [cytosol] + H2O [cytosol] -> 2-Demethylmenaquinone 8 [cytosol] + ADP [cytosol] + H+ [cytosol] + phosphate [cytosol]. 2-Demethylmenaquinone 8 uptake via ABC transporter, periplasmatic, no gene assigned.
- (3,4-dihydroxyphenyl)acetate [extracellular space] <-> (3,4-dihydroxyphenyl)acetate [periplasm]. (3,4-dihydroxyphenyl)acetate diffusion extracellular to periplasm, no gene assigned.
- (3,4-dihydroxyphenyl)acetate [periplasm] + H+ [periplasm] <-> (3,4-dihydroxyphenyl)acetate [cytosol] + H+ [cytosol]. (3,4-dihydroxyphenyl)acetate transport in via proton symport reversible, periplasmatic, no gene assigned.
- L-dopa [extracellular space] <-> L-dopa [periplasm]. L-dopa diffusion extracellular to periplasm, no gene assigned.
- L-dopa [periplasm] + Dopamine [cytosol] <-> L-dopa [cytosol] + Dopamine [periplasm]. L-Dopa/Dopamine antiport, periplasmatic, no gene assigned.
- Dopamine [extracellular space] <-> Dopamine [periplasm]. Dopamine diffusion extracellular to periplasm, no gene assigned.
- 3-Hydroxyphenylacetate [extracellular space] <-> 3-Hydroxyphenylacetate [periplasm]. 3-Hydroxyphenylacetate diffusion extracellular to periplasm, no gene assigned.
- 3-Hydroxyphenylacetate [periplasm] + H+ [periplasm] <-> 3-Hydroxyphenylacetate [cytosol] + H+ [cytosol]. 3-Hydroxyphenylacetate transport in via proton symport reversible, periplasmatic, no gene assigned.
- 4-Aminobutanoate [extracellular space] <-> 4-Aminobutanoate [periplasm]. 4-Aminobutanoate diffusion extracellular to periplasm, no gene assigned.
- 4-Aminobutanoate [periplasm] + H+ [periplasm] <-> 4-Aminobutanoate [cytosol] + H+ [cytosol]. Transport of 4-Aminobutyrate  via Proton Symport, Reversible, periplasmatic, no gene assigned.
- (4-hydroxyphenyl)acetaldehyde [extracellular space] <-> (4-hydroxyphenyl)acetaldehyde [periplasm]. (4-hydroxyphenyl)acetaldehyde diffusion extracellular to periplasm, no gene assigned.
- (4-hydroxyphenyl)acetaldehyde [periplasm] + H+ [periplasm] <-> (4-hydroxyphenyl)acetaldehyde [cytosol] + H+ [cytosol]. (4-hydroxyphenyl)acetaldehyde transport in via proton symport reversible, periplasmatic, no gene assigned.
- 5-Aminosalicylic Acid (Mesalamine) [extracellular space] <-> 5-Aminosalicylic Acid (Mesalamine) [periplasm]. 5-aminosalicylic acid (Mesalamine) diffusion extracellular to periplasm, no gene assigned.
- 5-Aminosalicylic Acid (Mesalamine) [periplasm] <-> 5-Aminosalicylic Acid (Mesalamine) [cytosol]. 5-aminosalicylic acid permease, periplasmatic, no gene assigned.
- 5-Fluorouracil [extracellular space] <-> 5-Fluorouracil [periplasm]. 5-Fluorouracil diffusion extracellular to periplasm, no gene assigned.
- 5-Fluorouracil [periplasm] <-> 5-Fluorouracil [cytosol]. 5-Fluorouracil transport via Faciliated Diffusion, periplasmatic, no gene assigned.
- 7-Aminoclonazepam [extracellular space] <-> 7-Aminoclonazepam [periplasm]. 7-Aminoclonazepam diffusion extracellular to periplasm, no gene assigned.
- N-Acetyl-5-Aminosalicylic Acid [cytosol] <-> N-Acetyl-5-Aminosalicylic Acid [periplasm]. N-Acetyl-5-Aminosalicylic Acid permease, periplasmatic, no gene assigned.
- N-Acetyl-5-Aminosalicylic Acid [extracellular space] <-> N-Acetyl-5-Aminosalicylic Acid [periplasm]. N-Acetyl-5-Aminosalicylic Acid diffusion extracellular to periplasm, no gene assigned.
- Acetaldehyde [extracellular space] <-> Acetaldehyde [periplasm]. acetaldehyde diffusion extracellular to periplasm, no gene assigned.
- Acetaldehyde [periplasm] <-> Acetaldehyde [cytosol]. Acetaldehyde Reversible Transport, periplasmatic, no gene assigned.
- N-acetyl-D-glucosamine [extracellular space] <-> N-acetyl-D-glucosamine [periplasm]. N-acetyl-D-glucosamine diffusion extracellular to periplasm, no gene assigned.
- N-acetyl-D-glucosamine [periplasm] + H+ [periplasm] -> N-acetyl-D-glucosamine [cytosol] + H+ [cytosol]. N-acetylglucosamine transport via proton symport irreversible, periplasmatic, no gene assigned.
- N-acetyl-D-glucosamine [periplasm] + Phosphoenolpyruvate [cytosol] -> N-acetyl-D-glucosamine 6-phosphate(2-) [cytosol] + Pyruvate [cytosol]. N-Acetyl-D-glucosamine transport via PEP:Pyr PTS, periplasmatic, no gene assigned.
- H+ [periplasm] + Pyruvate [periplasm] <-> H+ [cytosol] + Pyruvate [cytosol]. Transport of Pyruvate Reversible via Proton Symport, periplasmatic, no gene assigned.
- N-Acetylisoniazid [cytosol] <-> N-Acetylisoniazid [periplasm]. N-Acetylisoniazid permease, periplasmatic, no gene assigned.
- N-Acetylisoniazid [extracellular space] <-> N-Acetylisoniazid [periplasm]. N-Acetylisoniazid diffusion extracellular to periplasm, no gene assigned.
- N-acetylneuraminate [extracellular space] <-> N-acetylneuraminate [periplasm]. N-acetylneuraminate diffusion extracellular to periplasm, no gene assigned.
- N-acetylneuraminate [periplasm] + ATP [cytosol] + H2O [cytosol] -> N-acetylneuraminate [cytosol] + ADP [cytosol] + H+ [cytosol] + phosphate [cytosol]. N-acetylneuraminic acid uptake via ABC transporter, periplasmatic, no gene assigned.
- Acetate [extracellular space] <-> Acetate [periplasm]. acetate diffusion extracellular to periplasm, no gene assigned.
- Acetate [periplasm] <-> Acetate [cytosol]. acetate transporter, periplasmatic, no gene assigned.
- Adenine [extracellular space] <-> Adenine [periplasm]. Adenine diffusion extracellular to periplasm, no gene assigned.
- Adenosine [extracellular space] <-> Adenosine [periplasm]. Adenosine diffusion extracellular to periplasm, no gene assigned.
- Adenosine [periplasm] + H+ [periplasm] <-> Adenosine [cytosol] + H+ [cytosol]. Adenosine Transport Cnt3, periplasmatic, no gene assigned.
- Adenosylcobalamin [extracellular space] <-> Adenosylcobalamin [periplasm]. Adenosylcobalamin diffusion extracellular to periplasm, no gene assigned.
- Adenosylcobalamin [periplasm] + ATP [cytosol] + H2O [cytosol] -> Adenosylcobalamin [cytosol] + ADP [cytosol] + H+ [cytosol] + phosphate [cytosol]. Adenosylcobalamin transport via ABC system, periplasmatic, no gene assigned.
- Adenosylcobalamin [cytosol] -> Adenosylcobalamin [periplasm]. Release of B12 by SIMPle Diffusion, periplasmatic, no gene assigned.
- 2-Oxoglutarate [extracellular space] <-> 2-Oxoglutarate [periplasm]. 2-Oxoglutarate diffusion extracellular to periplasm, no gene assigned.
- 2-Oxoglutarate [periplasm] + H+ [periplasm] <-> 2-Oxoglutarate [cytosol] + H+ [cytosol]. 2-oxoglutarate reversible transport via symport, periplasmatic, no gene assigned.
- L-alanyl-L-aspartate [extracellular space] <-> L-alanyl-L-aspartate [periplasm]. L-alanyl-L-aspartate diffusion extracellular to periplasm, no gene assigned.
- L-alanyl-L-aspartate [periplasm] + ATP [cytosol] + H2O [cytosol] -> ADP [cytosol] + L-alanyl-L-aspartate [cytosol] + H+ [cytosol] + phosphate [cytosol]. L-alanyl-L-aspartate transport via ABC system, periplasmatic, no gene assigned.
- L-alanyl-L-glutamine [extracellular space] <-> L-alanyl-L-glutamine [periplasm]. L-alanyl-L-glutamine diffusion extracellular to periplasm, no gene assigned.
- L-alanyl-L-glutamine [periplasm] + ATP [cytosol] + H2O [cytosol] -> ADP [cytosol] + L-alanyl-L-glutamine [cytosol] + H+ [cytosol] + phosphate [cytosol]. L-alanyl-L-glutamine transport via ABC system, periplasmatic, no gene assigned.
- L-alanyl-L-glutamate [extracellular space] <-> L-alanyl-L-glutamate [periplasm]. L-alanyl-L-glutamate diffusion extracellular to periplasm, no gene assigned.
- L-alanyl-L-glutamate [periplasm] + ATP [cytosol] + H2O [cytosol] -> ADP [cytosol] + L-alanyl-L-glutamate [cytosol] + H+ [cytosol] + phosphate [cytosol]. L-alanyl-L-glutamate transport via ABC system, periplasmatic, no gene assigned.
- L-alanylglycine [extracellular space] <-> L-alanylglycine [periplasm]. L-alanylglycine diffusion extracellular to periplasm, no gene assigned.
- L-alanylglycine [periplasm] + ATP [cytosol] + H2O [cytosol] -> ADP [cytosol] + L-alanylglycine [cytosol] + H+ [cytosol] + phosphate [cytosol]. L-alanylglycine transport via ABC system, periplasmatic, no gene assigned.
- L-alanyl-L-histidine [extracellular space] <-> L-alanyl-L-histidine [periplasm]. L-alanyl-L-histidine diffusion extracellular to periplasm, no gene assigned.
- L-alanyl-L-histidine [periplasm] + ATP [cytosol] + H2O [cytosol] -> ADP [cytosol] + L-alanyl-L-histidine [cytosol] + H+ [cytosol] + phosphate [cytosol]. L-alanyl-L-histidine transport via ABC system, periplasmatic, no gene assigned.
- L-alanyl-L-leucine [extracellular space] <-> L-alanyl-L-leucine [periplasm]. L-alanyl-L-leucine diffusion extracellular to periplasm, no gene assigned.
- L-alanyl-L-leucine [periplasm] + ATP [cytosol] + H2O [cytosol] -> ADP [cytosol] + L-alanyl-L-leucine [cytosol] + H+ [cytosol] + phosphate [cytosol]. L-alanyl-L-leucine transport via ABC system, periplasmatic, no gene assigned.
- L-alanyl-L-threonine [extracellular space] <-> L-alanyl-L-threonine [periplasm]. L-alanyl-L-threonine diffusion extracellular to periplasm, no gene assigned.
- L-alanyl-L-threonine [periplasm] + ATP [cytosol] + H2O [cytosol] -> ADP [cytosol] + L-alanyl-L-threonine [cytosol] + H+ [cytosol] + phosphate [cytosol]. L-alanyl-L-threonine transport via ABC system, periplasmatic, no gene assigned.
- D-alanine [extracellular space] <-> D-alanine [periplasm]. D-alanine diffusion extracellular to periplasm, no gene assigned.
- D-alanine [periplasm] + H+ [periplasm] <-> D-alanine [cytosol] + H+ [cytosol]. D-Alanine Transport via Proton Symport, periplasmatic, no gene assigned.
- L-alanine [extracellular space] <-> L-alanine [periplasm]. L-alanine diffusion extracellular to periplasm, no gene assigned.
- L-alanine [periplasm] <-> L-alanine [cytosol]. Transport of Alanine via Pat4, periplasmatic, no gene assigned.
- L-alanine [periplasm] + H+ [periplasm] -> L-alanine [cytosol] + H+ [cytosol]. L-alanine transport in via proton symport, periplasmatic, no gene assigned.
- Allantoin [extracellular space] <-> Allantoin [periplasm]. Allantoin diffusion extracellular to periplasm, no gene assigned.
- Allantoin [periplasm] + H+ [periplasm] <-> Allantoin [cytosol] + H+ [cytosol]. Allatoin transport in via proton symport, periplasmatic, no gene assigned.
- 7-Amino Nitrozepam [extracellular space] <-> 7-Amino Nitrozepam [periplasm]. 7-Amino Nitrozepam diffusion extracellular to periplasm, no gene assigned.
- Arabinotriose [extracellular space] <-> Arabinotriose [periplasm]. Arabinotriose diffusion extracellular to periplasm, no gene assigned.
- D-Arabinose [extracellular space] <-> D-Arabinose [periplasm]. D-Arabinose diffusion extracellular to periplasm, no gene assigned.
- D-Arabinose [periplasm] + H+ [periplasm] <-> D-Arabinose [cytosol] + H+ [cytosol]. D-Arabinose transport via proton symport, periplasmatic, no gene assigned.
- L-arabinose [extracellular space] <-> L-arabinose [periplasm]. L-arabinose diffusion extracellular to periplasm, no gene assigned.
- L-arabinose [periplasm] + ATP [cytosol] + H2O [cytosol] -> ADP [cytosol] + L-arabinose [cytosol] + H+ [cytosol] + phosphate [cytosol]. L-arabinose transport via ABC system, periplasmatic (EC 3.6.3.17), no gene assigned.
- Arbutin [extracellular space] <-> Arbutin [periplasm]. Arbutin diffusion extracellular to periplasm, no gene assigned.
- Arbutin [periplasm] + Phosphoenolpyruvate [cytosol] -> Arbutin 6-phosphate [cytosol] + Pyruvate [cytosol]. arbutin transport via PEP:Pyr PTS, periplasmatic, no gene assigned.
- L-arginine [extracellular space] <-> L-arginine [periplasm]. L-arginine diffusion extracellular to periplasm, no gene assigned.
- L-arginine [periplasm] + Ornithine [cytosol] <-> L-arginine [cytosol] + Ornithine [periplasm]. Y+Lat2 Utilized Transport, periplasmatic, no gene assigned.
- ATP [cytosol] + H2O [cytosol] + Ornithine [periplasm] -> ADP [cytosol] + H+ [cytosol] + Ornithine [cytosol] + phosphate [cytosol]. ornithine transport via ABC system, periplasmatic (EC 3.6.3.21), no gene assigned.
- H+ [periplasm] + Ornithine [periplasm] <-> H+ [cytosol] + Ornithine [cytosol]. orntithine reversible transport in via proton symport, periplasmatic, no gene assigned.
- Ornithine [cytosol] + Putrescine [periplasm] <-> Ornithine [periplasm] + Putrescine [cytosol]. putrescine/ornithine antiporter, periplasmatic, no gene assigned.
- Ornithine [extracellular space] <-> Ornithine [periplasm]. Ornithine diffusion extracellular to periplasm, no gene assigned.
- L-aspartate [extracellular space] <-> L-aspartate [periplasm]. L-aspartate diffusion extracellular to periplasm, no gene assigned.
- L-aspartate [periplasm] + ATP [cytosol] + H2O [cytosol] -> ADP [cytosol] + L-aspartate [cytosol] + H+ [cytosol] + phosphate [cytosol]. L-aspartate transport via ABC system, periplasmatic (EC 3.6.3.21), no gene assigned.
- L-aspartate [periplasm] + 2 H+ [periplasm] -> L-aspartate [cytosol] + 2 H+ [cytosol]. Aspartate transport via proton symport (2 H) irreversible, periplasmatic, no gene assigned.
- L-aspartate [periplasm] + 3 H+ [periplasm] -> L-aspartate [cytosol] + 3 H+ [cytosol]. L-asparate transport via proton symport (3 H), periplasmatic, no gene assigned.
- (R)-3-hydroxybutyrate [extracellular space] <-> (R)-3-hydroxybutyrate [periplasm]. (R)-3-hydroxybutyrate diffusion extracellular to periplasm, no gene assigned.
- (R)-3-hydroxybutyrate [periplasm] <-> (R)-3-hydroxybutyrate [cytosol]. Transport of (R)-3-hydroxybutanoate [extraorganism-cytosol](passive), periplasmatic, no gene assigned.
- Benzamide [periplasm] + H+ [periplasm] <-> Benzamide [cytosol] + H+ [cytosol]. Benzamide transport via proton symport, periplasm, no gene assigned.
- benzoate [cytosol] -> benzoate [periplasm]. beta-glucuronidase reaction product export Benzoate, periplasmatic, no gene assigned.
- benzoate [extracellular space] <-> benzoate [periplasm]. benzoate diffusion extracellular to periplasm, no gene assigned.
- chenodeoxycholate [extracellular space] <-> chenodeoxycholate [periplasm]. chenodeoxycholate diffusion extracellular to periplasm, no gene assigned.
- calcium(2+) [extracellular space] <-> calcium(2+) [periplasm]. calcium(2+) diffusion extracellular to periplasm (EC 3.6.3.8), no gene assigned.
- calcium(2+) [periplasm] + H+ [cytosol] -> calcium(2+) [cytosol] + H+ [periplasm]. Calcium transport via proton antiport, irreversible, periplasmatic, no gene assigned.
- Cob(I)alamin [extracellular space] <-> Cob(I)alamin [periplasm]. Cob(I)alamin diffusion extracellular to periplasm, no gene assigned.
- ATP [cytosol] + Cob(I)alamin [periplasm] + H2O [cytosol] -> ADP [cytosol] + Cob(I)alamin [cytosol] + H+ [cytosol] + phosphate [cytosol]. Cob(1)alamin transport via ABC system, periplasmatic (EC 3.6.3.33), no gene assigned.
- Cob(I)alamin [cytosol] -> Cob(I)alamin [periplasm]. Cobalamin secretion, periplasmatic, no gene assigned.
- Cob(II)alamin [extracellular space] <-> Cob(II)alamin [periplasm]. Cob(II)alamin diffusion extracellular to periplasm, no gene assigned.
- ATP [cytosol] + Cob(II)alamin [periplasm] + H2O [cytosol] -> ADP [cytosol] + Cob(II)alamin [cytosol] + H+ [cytosol] + phosphate [cytosol]. Cob(II)alamin transport via ABC system, periplasmatic, no gene assigned.
- ATP [cytosol] + Cadmium [cytosol] + H2O [cytosol] -> ADP [cytosol] + Cadmium [periplasm] + H+ [cytosol] + phosphate [cytosol]. cadmium transport out via ABC system, periplasmatic, no gene assigned.
- Cadmium [extracellular space] <-> Cadmium [periplasm]. Cadmium diffusion extracellular to periplasm, no gene assigned.
- L-cysteinylglycine [extracellular space] <-> L-cysteinylglycine [periplasm]. L-cysteinylglycine diffusion extracellular to periplasm, no gene assigned.
- ATP [cytosol] + L-cysteinylglycine [periplasm] + H2O [cytosol] -> ADP [cytosol] + L-cysteinylglycine [cytosol] + H+ [cytosol] + phosphate [cytosol]. L-cysteinylglycine transport via ABC system, periplasmatic, no gene assigned.
- Chloramphenicol [extracellular space] <-> Chloramphenicol [periplasm]. Chloramphenicol diffusion extracellular to periplasm, no gene assigned.
- Cholate [extracellular space] <-> Cholate [periplasm]. Cholate diffusion extracellular to periplasm, no gene assigned.
- Citrate [extracellular space] <-> Citrate [periplasm]. Citrate diffusion extracellular to periplasm, no gene assigned.
- Citrate [periplasm] + H+ [periplasm] -> Citrate [cytosol] + H+ [cytosol]. citrate transport in via proton symport, periplasmatic, no gene assigned.
- Citrate [periplasm] + Succinate [cytosol] <-> Citrate [cytosol] + Succinate [periplasm]. Citrate transport via succinate antiport, periplasmatic, no gene assigned.
- 2 H+ [periplasm] + Succinate [periplasm] -> 2 H+ [cytosol] + Succinate [cytosol]. succinate transport via proton symport (2 H), periplasmatic, no gene assigned.
- Succinate [cytosol] <-> Succinate [periplasm]. Succinate transport via diffusion, periplasmatic, no gene assigned.
- 3 H+ [periplasm] + Succinate [periplasm] -> 3 H+ [cytosol] + Succinate [cytosol]. Succintate transport via proton symport (3 H), periplasmatic, no gene assigned.
- Succinate [extracellular space] <-> Succinate [periplasm]. Succinate diffusion extracellular to periplasm, no gene assigned.
- Chloride [extracellular space] <-> Chloride [periplasm]. Chloride diffusion extracellular to periplasm, no gene assigned.
- Chloride [periplasm] <-> Chloride [cytosol]. Major Facilitator(MFS) TCDB:2.A.1.14.6, periplasmatic, no gene assigned.
- CO2 [extracellular space] <-> CO2 [periplasm]. carbon dioxide diffusion extracellular to periplasm, no gene assigned.
- CO2 [periplasm] <-> CO2 [cytosol]. CO2 Transporter via Diffusion, periplasmatic, no gene assigned.
- Co2+ [extracellular space] <-> Co2+ [periplasm]. Co2+ diffusion extracellular to periplasm, no gene assigned.
- Co2+ [cytosol] <-> Co2+ [periplasm]. cobalt transport in/out via permease (no H+), periplasmatic, no gene assigned.
- L-Carnitine [extracellular space] <-> L-Carnitine [periplasm]. L-Carnitine diffusion extracellular to periplasm, no gene assigned.
- L-Carnitine [periplasm] + gamma-butyrobetaine [cytosol] <-> L-Carnitine [cytosol] + gamma-butyrobetaine [periplasm]. Carnitine/butyrobetaine antiporter, periplasmatic, no gene assigned.
- gamma-butyrobetaine [extracellular space] <-> gamma-butyrobetaine [periplasm]. gamma-butyrobetaine diffusion extracellular to periplasm, no gene assigned.
- cytosine [extracellular space] <-> cytosine [periplasm]. cytosine diffusion extracellular to periplasm, no gene assigned.
- cytosine [periplasm] + H+ [periplasm] -> cytosine [cytosol] + H+ [cytosol]. cytosine transport in via proton symport, periplasmatic, no gene assigned.
- crotonobetaine [extracellular space] <-> crotonobetaine [periplasm]. crotonobetaine diffusion extracellular to periplasm, no gene assigned.
- crotonobetaine [cytosol] -> crotonobetaine [periplasm]. Crotonobetaine transport, periplasmatic, no gene assigned.
- Cu2+ [extracellular space] <-> Cu2+ [periplasm]. Cu2+ diffusion extracellular to periplasm, no gene assigned.
- ATP [cytosol] + Cu2+ [periplasm] + H2O [cytosol] -> ADP [cytosol] + Cu2+ [cytosol] + H+ [cytosol] + phosphate [cytosol]. Copper transport via ABC system, periplasmatic, no gene assigned.
- ATP [cytosol] + Cu2+ [cytosol] + H2O [cytosol] -> ADP [cytosol] + Cu2+ [periplasm] + H+ [cytosol] + phosphate [cytosol]. Copper export via ATPase, periplasmatic, no gene assigned.
- L-cysteine [extracellular space] <-> L-cysteine [periplasm]. L-cysteine diffusion extracellular to periplasm, no gene assigned.
- L-cysteine [periplasm] + H+ [periplasm] <-> L-cysteine [cytosol] + H+ [cytosol]. L-cysteine reversible transport via proton symport, periplasmatic, no gene assigned.
- Cytidine [extracellular space] <-> Cytidine [periplasm]. Cytidine diffusion extracellular to periplasm, no gene assigned.
- Cytidine [periplasm] + H+ [periplasm] <-> Cytidine [cytosol] + H+ [cytosol]. Cytidine Transport in via Proton Symport, Reversible, periplasmatic, no gene assigned.
- Clonazepam [extracellular space] <-> Clonazepam [periplasm]. Clonazepam diffusion extracellular to periplasm, no gene assigned.
- 2-deoxyadenosine [extracellular space] <-> 2-deoxyadenosine [periplasm]. 2-deoxyadenosine diffusion extracellular to periplasm, no gene assigned.
- 2-deoxyadenosine [periplasm] + H+ [periplasm] <-> 2-deoxyadenosine [cytosol] + H+ [cytosol]. deoxyadenosine transport in via proton symport reversible, periplasmatic, no gene assigned.
- deoxycholic acid [extracellular space] <-> deoxycholic acid [periplasm]. deoxycholic acid diffusion extracellular to periplasm, no gene assigned.
- Deoxycytidine [extracellular space] <-> Deoxycytidine [periplasm]. Deoxycytidine diffusion extracellular to periplasm, no gene assigned.
- Deoxycytidine [periplasm] + H+ [periplasm] <-> Deoxycytidine [cytosol] + H+ [cytosol]. deoxycytidine transport in via proton symport reversible, periplasmatic, no gene assigned.
- Gemcitabine [extracellular space] <-> Gemcitabine [periplasm]. Gemcitabine diffusion extracellular to periplasm, no gene assigned.
- Gemcitabine + H2O + H+ -> 2,2-Difluorodeoxyuridine + Ammonium in the periplasm. Cytidine Deaminase (Gemcitabine), periplasmatic, no gene assigned.
- 2,2-Difluorodeoxyuridine [extracellular space] <-> 2,2-Difluorodeoxyuridine [periplasm]. 2,2-Difluorodeoxyuridine diffusion extracellular to periplasm, no gene assigned.
- glycochenodeoxycholate [extracellular space] <-> glycochenodeoxycholate [periplasm]. glycochenodeoxycholate diffusion extracellular to periplasm, no gene assigned.
- Deoxyguanosine [extracellular space] <-> Deoxyguanosine [periplasm]. Deoxyguanosine diffusion extracellular to periplasm, no gene assigned.
- Deoxyguanosine [periplasm] + H+ [periplasm] -> Deoxyguanosine [cytosol] + H+ [cytosol]. deoxyguanosine transport in via proton symport, periplasmatic, no gene assigned.
- 5,6-Dihydro-5-fluorouracil [extracellular space] <-> 5,6-Dihydro-5-fluorouracil [periplasm]. 5,6-Dihydro-5-fluorouracil diffusion extracellular to periplasm, no gene assigned.
- 5,6-Dihydro-5-fluorouracil [periplasm] <-> 5,6-Dihydro-5-fluorouracil [cytosol]. 5,6-Dihydro 5-Fluoro Uracil Transport via Faciliated Diffusion, periplasmatic, no gene assigned.
- Deoxyinosine [extracellular space] <-> Deoxyinosine [periplasm]. Deoxyinosine diffusion extracellular to periplasm, no gene assigned.
- Deoxyinosine [periplasm] + H+ [periplasm] -> Deoxyinosine [cytosol] + H+ [cytosol]. deoxyinosine transport in via proton symport, periplasmatic, no gene assigned.
- Dimethyl sulfoxide [extracellular space] <-> Dimethyl sulfoxide [periplasm]. Dimethyl sulfoxide diffusion extracellular to periplasm, no gene assigned.
- Dimethyl sulfide [extracellular space] <-> Dimethyl sulfide [periplasm]. Dimethyl sulfide diffusion extracellular to periplasm, no gene assigned.
- 2-deoxy-D-ribose [extracellular space] <-> 2-deoxy-D-ribose [periplasm]. 2-deoxy-D-ribose diffusion extracellular to periplasm, no gene assigned.
- ATP [cytosol] + 2-deoxy-D-ribose [periplasm] + H2O [cytosol] -> ADP [cytosol] + 2-deoxy-D-ribose [cytosol] + H+ [cytosol] + phosphate [cytosol]. Deoxyribose transport via ABC system, periplasmatic, no gene assigned.
- Deoxyuridine [extracellular space] <-> Deoxyuridine [periplasm]. Deoxyuridine diffusion extracellular to periplasm, no gene assigned.
- Deoxyuridine [periplasm] + H+ [periplasm] -> Deoxyuridine [cytosol] + H+ [cytosol]. deoxyuridine transport in via proton symport, periplasmatic, no gene assigned.
- Ethanolamine [extracellular space] <-> Ethanolamine [periplasm]. etha[c] diffusion extracellular to periplasm, no gene assigned.
- Ethanolamine [periplasm] + H+ [periplasm] -> Ethanolamine [cytosol] + H+ [cytosol]. Ethanolamine transport in via proton symport, periplasmatic, no gene assigned.
- Ethanol [extracellular space] <-> Ethanol [periplasm]. ethanol diffusion extracellular to periplasm, no gene assigned.
- Ethanol [periplasm] + H+ [periplasm] <-> Ethanol [cytosol] + H+ [cytosol]. ethanol reversible transport via proton symport, periplasmatic, no gene assigned.
- 5-Fluorocytosine [extracellular space] <-> 5-Fluorocytosine [periplasm]. 5-Fluorocytosine diffusion extracellular to periplasm, no gene assigned.
- 5-Fluorocytosine [periplasm] <-> 5-Fluorocytosine [cytosol]. 5-fluorocytosine transport via Faciliated Diffusion, periplasmatic, no gene assigned.
- Fe2+ [extracellular space] <-> Fe2+ [periplasm]. Fe2+ diffusion extracellular to periplasm, no gene assigned.
- ATP [cytosol] + Fe2+ [periplasm] + H2O [cytosol] -> ADP [cytosol] + Fe2+ [cytosol] + H+ [cytosol] + phosphate [cytosol]. iron (II) transport via ABC system, periplasmatic, no gene assigned.
- Fe3+ [extracellular space] <-> Fe3+ [periplasm]. Fe3+ diffusion extracellular to periplasm, no gene assigned.
- ATP [cytosol] + Fe3+ [periplasm] + H2O [cytosol] -> ADP [cytosol] + Fe3+ [cytosol] + H+ [cytosol] + phosphate [cytosol]. iron (III) transport via ABC system, periplasmatic (EC 3.6.3.30), no gene assigned.
- Ferrichrome [extracellular space] <-> Ferrichrome [periplasm]. Ferrichrome diffusion extracellular to periplasm, no gene assigned.
- ATP [cytosol] + Ferrichrome [periplasm] + H2O [cytosol] -> ADP [cytosol] + Ferrichrome [cytosol] + H+ [cytosol] + phosphate [cytosol]. Ferrichrome transport via ABC module, periplasmatic (EC 3.6.3.34), no gene assigned.
- Formate [extracellular space] <-> Formate [periplasm]. Formate diffusion extracellular to periplasm, no gene assigned.
- Formate [periplasm] + H+ [periplasm] <-> Formate [cytosol] + H+ [cytosol]. formate transport in via proton symport, periplasmatic, no gene assigned.
- D-Fructose [extracellular space] <-> D-Fructose [periplasm]. D-Fructose diffusion extracellular to periplasm, no gene assigned.
- D-Fructose [periplasm] + Phosphoenolpyruvate [cytosol] -> D-Fructose 1-phosphate [cytosol] + Pyruvate [cytosol]. D-fructose transport via PEP:Pyr PTS, periplasmatic, no gene assigned.
- L-Fucose 1-phosphate [extracellular space] <-> L-Fucose 1-phosphate [periplasm]. L-Fucose 1-phosphate diffusion extracellular to periplasm, no gene assigned.
- L-Fucose 1-phosphate [periplasm] + 2 phosphate [cytosol] <-> L-Fucose 1-phosphate [cytosol] + 2 phosphate [periplasm]. Fucose 1-phosphate transport via phosphate antiport, periplasmatic, no gene assigned.
- L-fucose [extracellular space] <-> L-fucose [periplasm]. L-fucose diffusion extracellular to periplasm, no gene assigned.
- 2 L-fucose [periplasm] + H+ [periplasm] <-> 2 L-fucose [cytosol] + H+ [cytosol]. L-fucose transport via proton symport (2 per proton), periplasmatic, no gene assigned.
- Fumarate [extracellular space] <-> Fumarate [periplasm]. Fumarate diffusion extracellular to periplasm, no gene assigned.
- Fumarate [periplasm] + 2 H+ [periplasm] -> Fumarate [cytosol] + 2 H+ [cytosol]. Fumarate transport via proton symport (2 H), periplasmatic, no gene assigned.
- Fumarate [periplasm] + H+ [periplasm] <-> Fumarate [cytosol] + H+ [cytosol]. fumarate reversible transport via symport, periplasmatic, no gene assigned.
- D-Glucose 6-phosphate [extracellular space] <-> D-Glucose 6-phosphate [periplasm]. D-Glucose 6-phosphate diffusion extracellular to periplasm, no gene assigned.
- D-Glucose 6-phosphate [periplasm] + 2 phosphate [cytosol] -> D-Glucose 6-phosphate [cytosol] + 2 phosphate [periplasm]. Glucose-6-phosphate transport via phosphate antiport, periplasmatic, no gene assigned.
- D-Galactonate [extracellular space] <-> D-Galactonate [periplasm]. D-Galactonate diffusion extracellular to periplasm, no gene assigned.
- D-Galactonate [periplasm] + H+ [periplasm] <-> D-Galactonate [cytosol] + H+ [cytosol]. D-galactonate transport via proton symport, reversible, periplasmatic, no gene assigned.
- D-Galactarate [extracellular space] <-> D-Galactarate [periplasm]. D-Galactarate diffusion extracellular to periplasm, no gene assigned.
- D-Galactarate [periplasm] + H+ [periplasm] <-> D-Galactarate [cytosol] + H+ [cytosol]. galactarate transport in via proton symport, periplasmatic, no gene assigned.
- galactitol [extracellular space] <-> galactitol [periplasm]. galactitol diffusion extracellular to periplasm, no gene assigned.
- galactitol [periplasm] + Phosphoenolpyruvate [cytosol] -> Galactitol 1-phosphate [cytosol] + Pyruvate [cytosol]. Galactitol transport via PEP:Pyr PTS, periplasmatic, no gene assigned.
- D-Galacturonate [cytosol] + H+ [cytosol] <-> D-Galacturonate [periplasm] + H+ [periplasm]. galacturonate transport in via proton symport, periplasmatic, no gene assigned.
- D-Galacturonate [extracellular space] <-> D-Galacturonate [periplasm]. D-Galacturonate diffusion extracellular to periplasm, no gene assigned.
- D-Galactose [extracellular space] <-> D-Galactose [periplasm]. D-Galactose diffusion extracellular to periplasm, no gene assigned.
- ATP [cytosol] + D-Galactose [periplasm] + H2O [cytosol] -> ADP [cytosol] + D-Galactose [cytosol] + H+ [cytosol] + phosphate [cytosol]. D-galactose transport via ABC system, periplasmatic (EC 3.6.3.17), no gene assigned.
- D-Galactose [periplasm] + 2 H+ [periplasm] <-> D-Galactose [cytosol] + 2 H+ [cytosol]. D-Galactose Transport via Proton Symport, periplasmatic, no gene assigned.
- D-Glucosamine [extracellular space] <-> D-Glucosamine [periplasm]. D-Glucosamine diffusion extracellular to periplasm, no gene assigned.
- D-Glucosamine [periplasm] + Phosphoenolpyruvate [cytosol] -> D-Glucosamine 6-phosphate [cytosol] + Pyruvate [cytosol]. D-glucosamine transport via PEP:Pyr PTS, periplasmatic, no gene assigned.
- D-Glucosamine [periplasm] + H+ [periplasm] <-> D-Glucosamine [cytosol] + H+ [cytosol]. glucosamine transport (proton symport), periplasmatic, no gene assigned.
- gamma-butyrobetaine [cytosol] -> gamma-butyrobetaine [periplasm]. gamma-butyrobetaine transport, periplasmatic, no gene assigned.
- glycolaldehyde [extracellular space] <-> glycolaldehyde [periplasm]. glycolaldehyde diffusion extracellular to periplasm, no gene assigned.
- glycolaldehyde [periplasm] <-> glycolaldehyde [cytosol]. Glycoaldehydye reversible transport, periplasmatic, no gene assigned.
- glycocholate [extracellular space] <-> glycocholate [periplasm]. Glycocholate diffusion extracellular to periplasm, no gene assigned.
- D-gluconate [extracellular space] <-> D-gluconate [periplasm]. D-gluconate diffusion extracellular to periplasm, no gene assigned.
- D-gluconate [periplasm] + H+ [periplasm] <-> D-gluconate [cytosol] + H+ [cytosol]. D-gluconate transport via proton symport, reversible, periplasmatic, no gene assigned.
- D-glucarate(2-) [extracellular space] <-> D-glucarate(2-) [periplasm]. D-glucarate(2-) diffusion extracellular to periplasm, no gene assigned.
- D-glucarate(2-) [periplasm] + H+ [periplasm] <-> D-glucarate(2-) [cytosol] + H+ [cytosol]. glucarate transport in via proton symport, periplasmatic, no gene assigned.
- D-glucuronate [extracellular space] <-> D-glucuronate [periplasm]. D-glucuronate diffusion extracellular to periplasm, no gene assigned.
- D-glucuronate [periplasm] + H+ [periplasm] <-> D-glucuronate [cytosol] + H+ [cytosol]. glucuronate transport in via proton symport, periplasmatic, no gene assigned.
- D-glucose [extracellular space] <-> D-glucose [periplasm]. D-glucose diffusion extracellular to periplasm, no gene assigned.
- ATP [cytosol] + D-glucose [periplasm] + H2O [cytosol] -> ADP [cytosol] + D-glucose [cytosol] + H+ [cytosol] + phosphate [cytosol]. D-glucose transport via ABC system, periplasmatic (EC 3.6.3.17), no gene assigned.
- D-glucose [periplasm] + Phosphoenolpyruvate [cytosol] -> D-Glucose 6-phosphate [cytosol] + Pyruvate [cytosol]. D-glucose transport via PEP:Pyr PTS, periplasmatic, no gene assigned.
- D-glucose [periplasm] + H+ [periplasm] -> D-glucose [cytosol] + H+ [cytosol]. D-glucose transport in via proton symport, periplasmatic, no gene assigned.
- L-glutamine [extracellular space] <-> L-glutamine [periplasm]. L-glutamine diffusion extracellular to periplasm, no gene assigned.
- ATP [cytosol] + L-glutamine [periplasm] + H2O [cytosol] -> ADP [cytosol] + L-glutamine [cytosol] + H+ [cytosol] + phosphate [cytosol]. L-glutamine transport via ABC system, periplasmatic (EC 3.6.3.21), no gene assigned.
- L-glutamate [extracellular space] <-> L-glutamate [periplasm]. L-glutamate diffusion extracellular to periplasm, no gene assigned.
- ATP [cytosol] + L-glutamate [periplasm] + H2O [cytosol] -> ADP [cytosol] + L-glutamate [cytosol] + H+ [cytosol] + phosphate [cytosol]. L-glutamate transport via ABC system, periplasmatic (EC 3.6.3.21), no gene assigned.
- L-glutamate [periplasm] + H+ [periplasm] <-> L-glutamate [cytosol] + H+ [cytosol]. L-glutamate transport via proton symport, reversible, periplasmatic, no gene assigned.
- L-glutamate [periplasm] + Sodium [periplasm] -> L-glutamate [cytosol] + Sodium [cytosol]. Major Facilitator (Mfs) Tcdb:2.A.18.6.3, periplasmatic, no gene assigned.
- Glycyl-L-asparagine [extracellular space] <-> Glycyl-L-asparagine [periplasm]. Glycyl-L-asparagine diffusion extracellular to periplasm, no gene assigned.
- ATP [cytosol] + Glycyl-L-asparagine [periplasm] + H2O [cytosol] -> ADP [cytosol] + Glycyl-L-asparagine [cytosol] + H+ [cytosol] + phosphate [cytosol]. Glycyl-L-asparagine transport via ABC system, periplasmatic, no gene assigned.
- Glycyl-L-aspartate [extracellular space] <-> Glycyl-L-aspartate [periplasm]. Glycyl-L-aspartate diffusion extracellular to periplasm, no gene assigned.
- ATP [cytosol] + Glycyl-L-aspartate [periplasm] + H2O [cytosol] -> ADP [cytosol] + Glycyl-L-aspartate [cytosol] + H+ [cytosol] + phosphate [cytosol]. Glycyl-L-aspartate transport via ABC system, periplasmatic, no gene assigned.

Subsystem: Transport, periplasmatic